One subsystem of Listeria grayi DSM 20601 (opencobra/cobratoolbox), a genome-scale metabolic model of Listeria grayi DSM 20601: 4 reactions and 3 genes.

reaction | equation | compartment | EC | gene rule | PMID
N-acetylglutamate synthase | Acetyl-CoA + L-glutamate(1-) => N-acetyl-L-glutamate(2-) + CoA + H+ | cytosol | 2.3.1.1 | 525367.9.peg.290 | -
N-acetyl-g-glutamyl-phosphate reductase | 2-acetamido-5-oxopentanoate + NADP+ + phosphate <=> N-acetyl-L-gamma-glutamyl phosphate(3-) + H+ + NADPH | cytosol | 1.2.1.38 | 525367.9.peg.289 | -
L-Glutamate 5-Semialdehyde Dehydratase (Spontaneous) | L-Glutamate 5-semialdehyde => 1-Pyrroline-5-carboxylate + H2O + H+ | cytosol | - | - | -
ornithine carbamoyltransferase | Carbamoyl phosphate + Ornithine <=> L-citrulline + H+ + phosphate | cytosol | 2.1.3.3 | 525367.9.peg.293 | -

Subsystem: Urea cycle